A KEGG organism pathway
Organism: Chitinophaga sp. 180180018-2 (Prokaryotes > Bacteria > Bacteroidota > Chitinophaga)
The steps and any description are KEGG's general ones. This genome's genes are matched to them by orthology.
Only part of this genome's gene assignments is listed here.

Reactions:
L-Tyrosine <=> 3-(4-Hydroxyphenyl)pyruvate. L-Tyrosine + 2-Oxoglutarate <=> 3-(4-Hydroxyphenyl)pyruvate + L-Glutamate (R00734, EC 2.6.1.1, 2.6.1.9). Catalysed by aspartate aminotransferase: UNH65_30645; histidinol-phosphate aminotransferase: hisC (UNH65_24775).

This pathway is Novobiocin biosynthesis - Chitinophaga sp. 180180018-2.
KEGG pathway chii00401
Class: Metabolism > Biosynthesis of other secondary metabolites
